Fatty acid oxidation in Peptoniphilus lacrimalis DSM 7455
Subsystem of AGORA2 Peptoniphilus lacrimalis DSM 7455, a genome-scale metabolic model of Peptoniphilus lacrimalis DSM 7455, version 2.01. It holds 8 reactions and 4 genes.
Reactions are grouped by the subsystem they have in other AGORA2 strains.

- Acetyl-CoA + Butanoyl-CoA <-> 3-Oxohexanoyl-CoA + CoA in the cytoplasm. acetyl-CoA C-acyltransferase (butanoyl-CoA) (r) (EC 2.3.1.16), encoded by g.29655.CDS.768 or g.29655.CDS.768.
- Acetyl-CoA + Hexanoyl-CoA (n-C6:0CoA) <-> 3-Oxooctanoyl-CoA + CoA in the cytoplasm. acetyl-CoA C-acyltransferase (hexanoyl-CoA) (r) (EC 2.3.1.16), encoded by g.29655.CDS.768.
- Acetyl-CoA + Octanoyl-CoA (n-C8:0CoA) <-> 3-Oxodecanoyl-CoA + CoA in the cytoplasm. acetyl-CoA C-acyltransferase (octanoyl-CoA) (r) (EC 2.3.1.16), encoded by g.29655.CDS.768.
- Acetyl-CoA + Decanoyl-CoA (n-C10:0CoA) <-> 3-Oxododecanoyl-CoA + CoA in the cytoplasm. acetyl-CoA C-acyltransferase (decanoyl-CoA) (r) (EC 2.3.1.16), encoded by g.29655.CDS.768.
- Acetyl-CoA + Dodecanoyl-CoA (n-C12:0CoA) <-> 3-Oxotetradecanoyl-CoA + CoA in the cytoplasm. acetyl-CoA C-acyltransferase (dodecanoyl-CoA) (r) (EC 2.3.1.16), encoded by g.29655.CDS.768.
- Acetyl-CoA + Tetradecanoyl-CoA (n-C14:0CoA) <-> 3-oxopalmitoyl-CoA(4-) + CoA in the cytoplasm. acetyl-CoA C-acyltransferase (tetradecanoyl-CoA) (r) (EC 2.3.1.16), encoded by g.29655.CDS.768.
- acyl carrier protein + Acetyl-CoA <-> Acetyl-ACP + CoA in the cytoplasm. Acetyl Coenzyme A Acp Transacylase (EC 2.3.1.38), encoded by g.29655.CDS.1525 and g.29655.CDS.227.
- acyl carrier protein + Malonyl-CoA <-> CoA + Malonyl-[acyl-carrier protein] in the cytoplasm. Malonyl Coenzyme A-Acp Transacylase (EC 2.3.1.85), encoded by g.29655.CDS.593.